bin42.mdl (vicru93/Community-scale-metabolic-modelling-in-AD): Reactions with no subsystem
Organism: an organism or community that the file does not name
91 reactions and 248 genes.

1. FACOAL160(ISO), EC 6.2.1.3
   ATP + CoA + fa6 => PPi + AMP + fa6coa  (cytosol)
   Genes: bin42.fa_assembly.RAST.CDS.2944_mRNA and bin42.fa_assembly.RAST.CDS.2879 and bin42.fa_assembly.RAST.CDS.1335_mRNA and bin42.fa_assembly.RAST.CDS.71 and bin42.fa_assembly.RAST.CDS.611_mRNA and bin42.fa_assembly.RAST.CDS.1335 and bin42.fa_assembly.RAST.CDS.2944 and bin42.fa_assembly.RAST.CDS.2879_mRNA and bin42.fa_assembly.RAST.CDS.71_mRNA and bin42.fa_assembly.RAST.CDS.724_mRNA and bin42.fa_assembly.RAST.CDS.611 and bin42.fa_assembly.RAST.CDS.724

2. isohexadecanoyl-1-acylglycerol-3-phosphate O-acyltransferase, EC 2.3.1.51
   fa6coa + 1-isohexadecanoyl-sn-glycerol 3-phosphate => CoA + H+ + 1,2-diisohexadecanoyl-sn-glycerol 3-phosphate  (cytosol)
   Genes: bin42.fa_assembly.RAST.CDS.980 and bin42.fa_assembly.RAST.CDS.752

3. isohexadecanoyl-phosphatidate cytidylyltransferase, EC 2.7.7.41
   CTP + 1,2-diisohexadecanoyl-sn-glycerol 3-phosphate => PPi + H+ + CDP-1,2-diisohexadecanoylglycerol  (cytosol)
   Genes: bin42.fa_assembly.RAST.CDS.1088 and bin42.fa_assembly.RAST.CDS.1088_mRNA

4. (S,S)-Butane-2,3-diol:NAD+ oxidoreductase
   NAD + (S,S)-2,3-Butanediol <=> NADH + H+ + (S)-Acetoin  (cytosol)
   Genes: bin42.fa_assembly.RAST.CDS.924_mRNA and bin42.fa_assembly.RAST.CDS.924

5. [Acyl-carrier-protein] acetyltransferase
   CoA + Myristoyl-ACP <=> Myristoyl-CoA + ACP  (cytosol)
   Genes: bin42.fa_assembly.RAST.CDS.1380_mRNA and bin42.fa_assembly.RAST.CDS.1380

6. myristoyl-1-acylglycerol-3-phosphate O-acyltransferase, EC 2.3.1.51
   H+ + Myristoyl-CoA + 1-tetradecanoyl-sn-glycerol 3-phosphate => CoA + 1,2-ditetradecanoyl-sn-glycerol 3-phosphate  (cytosol)
   Genes: bin42.fa_assembly.RAST.CDS.980 and bin42.fa_assembly.RAST.CDS.752

7. GramNegativeBiomass
   0.0121667 DNA + 0.544167 Protein + 0.191167 mRNA + 0.00160004 CoA + 0.00160004 ACP + 0.00160004 NAD + 0.00160004 NADP + 0.00160004 K+ + 0.00160004 Mg + 0.00160004 fe3 + 0.00160004 Ca2+ + 0.00160004 Cl- + 0.00160004 Co2+ + 0.00160004 Cu2+ + 0.00160004 FAD + 0.00160004 Fe2+ + 0.00160004 Mn2+ + 0.00160004 Sulfate + 0.00160004 Zn2+ + 0.00160004 Pyridoxal phosphate + 0.00160004 Riboflavin + 0.00160004 S-Adenosyl-L-methionine + 0.00160004 10-Formyltetrahydrofolate + 0.00160004 Tetrahydrofolate + 0.00160004 5-Methyltetrahydrofolate + 0.00160004 GSH + 0.00160004 Heme + 0.00160004 Siroheme + 0.00160004 Spermidine + 0.00160004 Putrescine + 0.00160004 TPP + 0.00160004 Ubiquinone-8 + 0.00160004 2-Demethylmenaquinone 8 + 0.00160004 Menaquinone 8 + 0.00160004 Calomide + 0.0248035 Stearoylcardiolipin (B. subtilis) + 0.0248035 Phosphatidylglycerol dioctadecanoyl + 0.0248035 phosphatidylethanolamine dioctadecanoyl + 0.0320793 Lauroyl-KDO2-lipid IV(A) + 0.0320793 Bactoprenyl diphosphate + 0.0320793 Peptidoglycan polymer (n subunits) + 40 ATP + 40 H2O => 0.00160004 apo-ACP + 39.9984 Phosphate + 0.00160004 Dimethylbenzimidazole + 0.00160004 Cobinamide + 0.0320793 Peptidoglycan polymer (n-1 subunits) + 40 ADP + 40 H+ + Biomass  (cytosol)

8. Teichoic acid (glucose substituted) export, EC 3.6.3.40
   Prenol-45n teichoic acid-glucose substituted + Peptidoglycan polymer (n-1 subunits) <=> H+ + Undecaprenylphosphate + glycerol teichoic acid (n=45), linked, glucose substituted  (cytosol)
   Genes: bin42.fa_assembly.RAST.CDS.1928_mRNA and bin42.fa_assembly.RAST.CDS.1356 and bin42.fa_assembly.RAST.CDS.1356_mRNA and bin42.fa_assembly.RAST.CDS.1928

9. Teichoic acid (unsubstituted) export, EC 3.6.3.40
   Prenol-45n teichoic acid + Peptidoglycan polymer (n-1 subunits) <=> H+ + Undecaprenylphosphate + glycerol teichoic acid (n=45), linked, unsubstituted  (cytosol)
   Genes: bin42.fa_assembly.RAST.CDS.1928_mRNA and bin42.fa_assembly.RAST.CDS.1356 and bin42.fa_assembly.RAST.CDS.1356_mRNA and bin42.fa_assembly.RAST.CDS.1928

10. Teichoic acid (D-alanine substituted) export, EC 3.6.3.40
   Prenol-45n teichoic acid-alanine substituted + Peptidoglycan polymer (n-1 subunits) <=> H+ + Undecaprenylphosphate + glycerol teichoic acid (n=45), linked, D-ala substituted  (cytosol)
   Genes: bin42.fa_assembly.RAST.CDS.1928_mRNA and bin42.fa_assembly.RAST.CDS.1356 and bin42.fa_assembly.RAST.CDS.1356_mRNA and bin42.fa_assembly.RAST.CDS.1928

11. Peptidoglycan subunit synthesis
   Undecaprenyl-diphospho-N-acetylmuramoyl--N-acetylglucosamine-L-ala-D-glu-meso-2-6-diaminopimeloyl-D-ala-D-ala + Peptidoglycan polymer (n-1 subunits) => Bactoprenyl diphosphate + Peptidoglycan polymer (n subunits)  (cytosol)

12. Gly-Phe aminopeptidase, EC 3.4.11.2
   H2O + Gly-Phe <=> Glycine + L-Phenylalanine  (cytosol)
   Genes: (bin42.fa_assembly.RAST.CDS.684 and bin42.fa_assembly.RAST.CDS.684_mRNA) or (bin42.fa_assembly.RAST.CDS.3225 and bin42.fa_assembly.RAST.CDS.3225_mRNA)

13. aminopeptidase, EC 3.4.13.18
   H2O + L-alanylglycine <=> Glycine + L-Alanine  (cytosol)
   Genes: (bin42.fa_assembly.RAST.CDS.684 and bin42.fa_assembly.RAST.CDS.684_mRNA) or (bin42.fa_assembly.RAST.CDS.3225 and bin42.fa_assembly.RAST.CDS.3225_mRNA)

14. Gly-Try aminopeptidase, EC 3.4.11.2
   H2O + Gly-Tyr <=> Glycine + L-Tyrosine  (cytosol)
   Genes: (bin42.fa_assembly.RAST.CDS.684 and bin42.fa_assembly.RAST.CDS.684_mRNA) or (bin42.fa_assembly.RAST.CDS.3225 and bin42.fa_assembly.RAST.CDS.3225_mRNA)

15. aminopeptidase, EC 3.4.13.18
   H2O + Gly-Gln <=> Glycine + L-Glutamine  (cytosol)
   Genes: (bin42.fa_assembly.RAST.CDS.684 and bin42.fa_assembly.RAST.CDS.684_mRNA) or (bin42.fa_assembly.RAST.CDS.3225 and bin42.fa_assembly.RAST.CDS.3225_mRNA)

16. Gly-Cys aminopeptidase, EC 3.4.11.2
   H2O + Gly-Cys <=> Glycine + L-Cysteine  (cytosol)
   Genes: (bin42.fa_assembly.RAST.CDS.684 and bin42.fa_assembly.RAST.CDS.684_mRNA) or (bin42.fa_assembly.RAST.CDS.3225 and bin42.fa_assembly.RAST.CDS.3225_mRNA)

17. Protein synthesis (B. subtilis)
   0.388589 L-Glutamate + 27.685 H2O + 35.595 ATP + 0.904338 Glycine + 0.759012 L-Alanine + 0.506271 L-Lysine + 0.356206 L-Aspartate + 0.437557 L-Arginine + 0.388589 L-Glutamine + 0.318295 L-Serine + 0.226677 L-Methionine + 0.0837204 L-Tryptophan + 0.274066 L-Phenylalanine + 0.21404 L-Tyrosine + 0.135058 L-Cysteine + 0.665814 L-Leucine + 0.140587 L-Histidine + 0.326983 L-Proline + 0.356206 L-Asparagine + 0.624744 L-Valine + 0.374372 L-Threonine + 0.428869 L-Isoleucine => Protein + 35.595 ADP + 35.595 Phosphate + 35.595 H+  (cytosol)
   Genes: bin42.fa_assembly.RAST.CDS.819_mRNA and bin42.fa_assembly.RAST.CDS.714_mRNA and bin42.fa_assembly.RAST.CDS.997_mRNA and bin42.fa_assembly.RAST.CDS.689 and bin42.fa_assembly.RAST.CDS.3200 and bin42.fa_assembly.RAST.CDS.537_mRNA and bin42.fa_assembly.RAST.CDS.218_mRNA and bin42.fa_assembly.RAST.CDS.1117_mRNA and bin42.fa_assembly.RAST.CDS.718 and bin42.fa_assembly.RAST.CDS.715_mRNA and bin42.fa_assembly.RAST.CDS.104 and bin42.fa_assembly.RAST.CDS.693_mRNA and bin42.fa_assembly.RAST.CDS.1506_mRNA and bin42.fa_assembly.RAST.CDS.103 and bin42.fa_assembly.RAST.CDS.703_mRNA and bin42.fa_assembly.RAST.CDS.690 and bin42.fa_assembly.RAST.CDS.712 and bin42.fa_assembly.RAST.CDS.1710 and bin42.fa_assembly.RAST.CDS.1076_mRNA and bin42.fa_assembly.RAST.CDS.1868_mRNA and bin42.fa_assembly.RAST.CDS.683_mRNA and bin42.fa_assembly.RAST.CDS.681_mRNA and bin42.fa_assembly.RAST.CDS.2072_mRNA and bin42.fa_assembly.RAST.CDS.3253_mRNA and bin42.fa_assembly.RAST.CDS.714 and bin42.fa_assembly.RAST.CDS.700_mRNA and bin42.fa_assembly.RAST.CDS.2372 and bin42.fa_assembly.RAST.CDS.728 and bin42.fa_assembly.RAST.CDS.435_mRNA and bin42.fa_assembly.RAST.CDS.677_mRNA and bin42.fa_assembly.RAST.CDS.676 and bin42.fa_assembly.RAST.CDS.677 and bin42.fa_assembly.RAST.CDS.986 and bin42.fa_assembly.RAST.CDS.694 and bin42.fa_assembly.RAST.CDS.695_mRNA and bin42.fa_assembly.RAST.CDS.218 and bin42.fa_assembly.RAST.CDS.819 and bin42.fa_assembly.RAST.CDS.1305 and bin42.fa_assembly.RAST.CDS.687_mRNA and bin42.fa_assembly.RAST.CDS.688 and bin42.fa_assembly.RAST.CDS.1550_mRNA and bin42.fa_assembly.RAST.CDS.55 and bin42.fa_assembly.RAST.CDS.2470 and bin42.fa_assembly.RAST.CDS.700 and bin42.fa_assembly.RAST.CDS.687 and bin42.fa_assembly.RAST.CDS.676_mRNA and bin42.fa_assembly.RAST.CDS.689_mRNA and bin42.fa_assembly.RAST.CDS.682_mRNA and bin42.fa_assembly.RAST.CDS.2560 and bin42.fa_assembly.RAST.CDS.693 and bin42.fa_assembly.RAST.CDS.696_mRNA and bin42.fa_assembly.RAST.CDS.55_mRNA and bin42.fa_assembly.RAST.CDS.728_mRNA and bin42.fa_assembly.RAST.CDS.681 and bin42.fa_assembly.RAST.CDS.704_mRNA and bin42.fa_assembly.RAST.CDS.702 and bin42.fa_assembly.RAST.CDS.1167 and bin42.fa_assembly.RAST.CDS.1305_mRNA and bin42.fa_assembly.RAST.CDS.760 and bin42.fa_assembly.RAST.CDS.699_mRNA and bin42.fa_assembly.RAST.CDS.1506 and bin42.fa_assembly.RAST.CDS.1868 and bin42.fa_assembly.RAST.CDS.695 and bin42.fa_assembly.RAST.CDS.2560_mRNA and bin42.fa_assembly.RAST.CDS.682 and bin42.fa_assembly.RAST.CDS.214 and bin42.fa_assembly.RAST.CDS.3255 and bin42.fa_assembly.RAST.CDS.699 and bin42.fa_assembly.RAST.CDS.709 and bin42.fa_assembly.RAST.CDS.704 and bin42.fa_assembly.RAST.CDS.694_mRNA and bin42.fa_assembly.RAST.CDS.708 and bin42.fa_assembly.RAST.CDS.679_mRNA and bin42.fa_assembly.RAST.CDS.2029 and bin42.fa_assembly.RAST.CDS.3253 and bin42.fa_assembly.RAST.CDS.1512 and bin42.fa_assembly.RAST.CDS.3255_mRNA and bin42.fa_assembly.RAST.CDS.715 and bin42.fa_assembly.RAST.CDS.692 and bin42.fa_assembly.RAST.CDS.47 and bin42.fa_assembly.RAST.CDS.219_mRNA and bin42.fa_assembly.RAST.CDS.1405 and bin42.fa_assembly.RAST.CDS.2470_mRNA and bin42.fa_assembly.RAST.CDS.1076 and bin42.fa_assembly.RAST.CDS.458 and bin42.fa_assembly.RAST.CDS.537 and bin42.fa_assembly.RAST.CDS.214_mRNA and bin42.fa_assembly.RAST.CDS.997 and bin42.fa_assembly.RAST.CDS.2071_mRNA and bin42.fa_assembly.RAST.CDS.696 and bin42.fa_assembly.RAST.CDS.1115_mRNA and bin42.fa_assembly.RAST.CDS.219 and bin42.fa_assembly.RAST.CDS.702_mRNA and bin42.fa_assembly.RAST.CDS.1517_mRNA and bin42.fa_assembly.RAST.CDS.1115 and bin42.fa_assembly.RAST.CDS.691_mRNA and bin42.fa_assembly.RAST.CDS.705_mRNA and bin42.fa_assembly.RAST.CDS.688_mRNA and bin42.fa_assembly.RAST.CDS.706 and bin42.fa_assembly.RAST.CDS.1517 and bin42.fa_assembly.RAST.CDS.698 and bin42.fa_assembly.RAST.CDS.2072 and bin42.fa_assembly.RAST.CDS.2372_mRNA and bin42.fa_assembly.RAST.CDS.2071 and bin42.fa_assembly.RAST.CDS.709_mRNA and bin42.fa_assembly.RAST.CDS.701 and bin42.fa_assembly.RAST.CDS.2029_mRNA and bin42.fa_assembly.RAST.CDS.1512_mRNA and bin42.fa_assembly.RAST.CDS.3200_mRNA and bin42.fa_assembly.RAST.CDS.690_mRNA and bin42.fa_assembly.RAST.CDS.435 and bin42.fa_assembly.RAST.CDS.708_mRNA and bin42.fa_assembly.RAST.CDS.683 and bin42.fa_assembly.RAST.CDS.706_mRNA and bin42.fa_assembly.RAST.CDS.705 and bin42.fa_assembly.RAST.CDS.712_mRNA and bin42.fa_assembly.RAST.CDS.1710_mRNA and bin42.fa_assembly.RAST.CDS.703 and bin42.fa_assembly.RAST.CDS.1405_mRNA and bin42.fa_assembly.RAST.CDS.701_mRNA and bin42.fa_assembly.RAST.CDS.698_mRNA and bin42.fa_assembly.RAST.CDS.691 and bin42.fa_assembly.RAST.CDS.1117 and bin42.fa_assembly.RAST.CDS.679 and bin42.fa_assembly.RAST.CDS.1550 and bin42.fa_assembly.RAST.CDS.986_mRNA

18. Gly-Leu aminopeptidase, EC 3.4.11.2
   H2O + Gly-Leu <=> Glycine + L-Leucine  (cytosol)
   Genes: (bin42.fa_assembly.RAST.CDS.684 and bin42.fa_assembly.RAST.CDS.684_mRNA) or (bin42.fa_assembly.RAST.CDS.3225 and bin42.fa_assembly.RAST.CDS.3225_mRNA)

19. aminopeptidase, EC 3.4.13.18
   H2O + Gly-Met <=> Glycine + L-Methionine  (cytosol)
   Genes: (bin42.fa_assembly.RAST.CDS.684 and bin42.fa_assembly.RAST.CDS.684_mRNA) or (bin42.fa_assembly.RAST.CDS.3225 and bin42.fa_assembly.RAST.CDS.3225_mRNA)

20. methionyl aminopeptidase
   H2O + gly-asn-L <=> Glycine + L-Asparagine  (cytosol)
   Genes: (bin42.fa_assembly.RAST.CDS.684 and bin42.fa_assembly.RAST.CDS.684_mRNA) or (bin42.fa_assembly.RAST.CDS.3225 and bin42.fa_assembly.RAST.CDS.3225_mRNA)

21. methionyl aminopeptidase
   H2O + H+ + met-L-ala-L <=> L-Alanine + L-Methionine  (cytosol)
   Genes: (bin42.fa_assembly.RAST.CDS.684 and bin42.fa_assembly.RAST.CDS.684_mRNA) or (bin42.fa_assembly.RAST.CDS.3225 and bin42.fa_assembly.RAST.CDS.3225_mRNA)

22. methionyl aminopeptidase
   H2O + ala-L-Thr-L <=> L-Alanine + L-Threonine  (cytosol)
   Genes: (bin42.fa_assembly.RAST.CDS.684 and bin42.fa_assembly.RAST.CDS.684_mRNA) or (bin42.fa_assembly.RAST.CDS.3225 and bin42.fa_assembly.RAST.CDS.3225_mRNA)

23. aminopeptidase, EC 3.4.13.18
   H2O + Ala-Gln <=> L-Alanine + L-Glutamine  (cytosol)
   Genes: bin42.fa_assembly.RAST.CDS.3225 and bin42.fa_assembly.RAST.CDS.3225_mRNA

24. methionyl aminopeptidase
   H2O + ala-L-glu-L <=> L-Glutamate + L-Alanine  (cytosol)
   Genes: (bin42.fa_assembly.RAST.CDS.684 and bin42.fa_assembly.RAST.CDS.684_mRNA) or (bin42.fa_assembly.RAST.CDS.3225 and bin42.fa_assembly.RAST.CDS.3225_mRNA)

25. 10-Formyltetrahydrofolate:L-glutamate ligase (ADP-forming), EC 6.3.2.12, 6.3.2.17
   ATP + L-Glutamate + 10-Formyltetrahydrofolate => ADP + Phosphate + H+ + 10-Formyl-THF-L-glutamate  (cytosol)
   Genes: bin42.fa_assembly.RAST.CDS.896

26. aminopeptidase, EC 3.4.13.18
   H2O + ala-L-asp-L <=> L-Alanine + L-Aspartate  (cytosol)
   Genes: (bin42.fa_assembly.RAST.CDS.684 and bin42.fa_assembly.RAST.CDS.684_mRNA) or (bin42.fa_assembly.RAST.CDS.3225 and bin42.fa_assembly.RAST.CDS.3225_mRNA)

27. aminopeptidase, EC 3.4.13.18
   H2O + Ala-His <=> L-Alanine + L-Histidine  (cytosol)
   Genes: (bin42.fa_assembly.RAST.CDS.684 and bin42.fa_assembly.RAST.CDS.684_mRNA) or (bin42.fa_assembly.RAST.CDS.3225 and bin42.fa_assembly.RAST.CDS.3225_mRNA)

28. 5-methyl-3-hydroxy-hexanoyl-ACP hydro-lyase, EC 4.2.1.0
   5-methyl-3-hydroxy-hexanoyl-ACP <=> H2O + 5-methyl-trans-hex-2-enoyl-ACP  (cytosol)
   Genes: bin42.fa_assembly.RAST.CDS.2185 and bin42.fa_assembly.RAST.CDS.2185_mRNA

29. 7-methyl-3-hydroxy-octanoyl-ACP hydro-lyase, EC 4.2.1.0
   7-methyl-3-hydroxy-octanoyl-ACP <=> H2O + 7-methyl-trans-oct-2-enoyl-ACP  (cytosol)
   Genes: bin42.fa_assembly.RAST.CDS.2185 and bin42.fa_assembly.RAST.CDS.2185_mRNA

30. NAD kinase (dTTP), EC 2.7.1.23
   NAD + TTP => NADP + H+ + dTDP  (cytosol)
   Genes: bin42.fa_assembly.RAST.CDS.48 and bin42.fa_assembly.RAST.CDS.48_mRNA

31. palmitoyl-lipoteichoic acid synthesis (n=24), linked, N-acetylglucosamine substituted, EC 2.7.8.-
   24 UDP-N-acetylglucosamine + Palmitoyllipoteichoic acid (n=24), linked, unsubstituted <=> 24 UDP + Palmitoyllipoteichoic acid (n=24), linked, N-acetyl-D-glucosamine  (cytosol)
   Genes: bin42.fa_assembly.RAST.CDS.44 and bin42.fa_assembly.RAST.CDS.44_mRNA

32. methionyl aminopeptidase
   H2O + gly-pro-L => Glycine + L-Proline  (cytosol)
   Genes: (bin42.fa_assembly.RAST.CDS.684 and bin42.fa_assembly.RAST.CDS.684_mRNA) or (bin42.fa_assembly.RAST.CDS.3225 and bin42.fa_assembly.RAST.CDS.3225_mRNA)

33. FACOAL150(anteiso), EC 6.2.1.3
   ATP + CoA + fa4 => PPi + AMP + fa4coa  (cytosol)
   Genes: bin42.fa_assembly.RAST.CDS.2944_mRNA and bin42.fa_assembly.RAST.CDS.2879 and bin42.fa_assembly.RAST.CDS.1335_mRNA and bin42.fa_assembly.RAST.CDS.71 and bin42.fa_assembly.RAST.CDS.611_mRNA and bin42.fa_assembly.RAST.CDS.1335 and bin42.fa_assembly.RAST.CDS.2944 and bin42.fa_assembly.RAST.CDS.2879_mRNA and bin42.fa_assembly.RAST.CDS.71_mRNA and bin42.fa_assembly.RAST.CDS.724_mRNA and bin42.fa_assembly.RAST.CDS.611 and bin42.fa_assembly.RAST.CDS.724

34. anteisopentadecanoyl-1-acylglycerol-3-phosphate O-acyltransferase, EC 2.3.1.51
   fa4coa + 1-anteisopentadecanoyl-sn-glycerol 3-phosphate => CoA + H+ + 1,2-dianteisopentadecanoyl-sn-glycerol 3-phosphate  (cytosol)
   Genes: bin42.fa_assembly.RAST.CDS.980 and bin42.fa_assembly.RAST.CDS.752

35. anteisopentadecanoyl-phosphatidate cytidylyltransferase, EC 2.7.7.41
   CTP + 1,2-dianteisopentadecanoyl-sn-glycerol 3-phosphate => PPi + H+ + CDP-1,2-dianteisopentadecanoylglycerol  (cytosol)
   Genes: bin42.fa_assembly.RAST.CDS.1088 and bin42.fa_assembly.RAST.CDS.1088_mRNA

36. anteisopentadecanoyl-lipoteichoic acid synthesis (n=24), linked, N-acetylglucosamine substituted, EC 2.7.8.-
   24 UDP-N-acetylglucosamine + Anteisopentadecanoyllipoteichoic acid (n=24), linked, unsubstituted <=> 24 UDP + Anteisopentadecanoyllipoteichoic acid (n=24), linked, N-acetyl-D-glucosamine  (cytosol)
   Genes: bin42.fa_assembly.RAST.CDS.44 and bin42.fa_assembly.RAST.CDS.44_mRNA

37. stearoyl-1-acylglycerol-3-phosphate O-acyltransferase, EC 2.3.1.51
   H+ + strcoa + 1-octadecanoyl-sn-glycerol 3-phosphate => CoA + 1,2-dioctadecanoyl-sn-glycerol 3-phosphate  (cytosol)
   Genes: bin42.fa_assembly.RAST.CDS.980 and bin42.fa_assembly.RAST.CDS.752

38. Acetyl-CoA:carbon-dioxide ligase (ADP-forming), EC 6.4.1.2
   Acetyl-CoA + Carboxybiotin-carboxyl-carrier protein => Malonyl-CoA + Holo-[carboxylase]  (cytosol)
   Genes: bin42.fa_assembly.RAST.CDS.2074_mRNA and bin42.fa_assembly.RAST.CDS.2074

39. 11-methyl-3-hydroxy-dodecanoyl-ACP hydro-lyase, EC 4.2.1.0
   11-methyl-3-hydroxy-dodecanoyl-ACP <=> H2O + 11-methyl-trans-dodec-2-enoyl-ACP  (cytosol)
   Genes: bin42.fa_assembly.RAST.CDS.2185 and bin42.fa_assembly.RAST.CDS.2185_mRNA

40. 14-methyl-3-hydroxy-hexa-decanoyl-ACP hydro-lyase, EC 4.2.1.0
   14-methyl-3-hydroxy-hexa-decanoyl-ACP <=> H2O + 14-methyl-trans-hexa-dec-2-enoyl-ACP  (cytosol)
   Genes: bin42.fa_assembly.RAST.CDS.2185 and bin42.fa_assembly.RAST.CDS.2185_mRNA

41. aldehyde dehydrogenase (aminoacetaldehyde, NAD)
   H2O + NAD + Aminoacetaldehyde => NADH + Glycine + 2 H+  (cytosol)
   Genes: bin42.fa_assembly.RAST.CDS.2364_mRNA and bin42.fa_assembly.RAST.CDS.2364

42. aminopeptidase, EC 3.4.13.18
   H2O + Ala-Leu => L-Alanine + L-Leucine  (cytosol)
   Genes: (bin42.fa_assembly.RAST.CDS.684 and bin42.fa_assembly.RAST.CDS.684_mRNA) or (bin42.fa_assembly.RAST.CDS.3225 and bin42.fa_assembly.RAST.CDS.3225_mRNA)

43. 15-methyl-3-hydroxy-hexa-decanoyl-ACP hydro-lyase, EC 4.2.1.0
   15-methyl-3-hydroxy-hexa-decanoyl-ACP <=> H2O + 15-methyl-trans-hexa-dec-2-enoyl-ACP  (cytosol)
   Genes: bin42.fa_assembly.RAST.CDS.2185 and bin42.fa_assembly.RAST.CDS.2185_mRNA

44. FACOAL170(anteiso), EC 6.2.1.3
   ATP + CoA + fa12 => PPi + AMP + fa12coa  (cytosol)
   Genes: bin42.fa_assembly.RAST.CDS.2944_mRNA and bin42.fa_assembly.RAST.CDS.2879 and bin42.fa_assembly.RAST.CDS.1335_mRNA and bin42.fa_assembly.RAST.CDS.71 and bin42.fa_assembly.RAST.CDS.611_mRNA and bin42.fa_assembly.RAST.CDS.1335 and bin42.fa_assembly.RAST.CDS.2944 and bin42.fa_assembly.RAST.CDS.2879_mRNA and bin42.fa_assembly.RAST.CDS.71_mRNA and bin42.fa_assembly.RAST.CDS.724_mRNA and bin42.fa_assembly.RAST.CDS.611 and bin42.fa_assembly.RAST.CDS.724

45. anteisoheptadecanoyl-1-acylglycerol-3-phosphate O-acyltransferase, EC 2.3.1.51
   fa12coa + 1-anteisoheptadecanoyl-sn-glycerol 3-phosphate => CoA + H+ + 1,2-dianteisoheptadecanoyl-sn-glycerol 3-phosphate  (cytosol)
   Genes: bin42.fa_assembly.RAST.CDS.980 and bin42.fa_assembly.RAST.CDS.752

46. anteisoheptadecanoyl-phosphatidate cytidylyltransferase, EC 2.7.7.41
   CTP + 1,2-dianteisoheptadecanoyl-sn-glycerol 3-phosphate => PPi + H+ + CDP-1,2-dianteisoheptadecanoylglycerol  (cytosol)
   Genes: bin42.fa_assembly.RAST.CDS.1088 and bin42.fa_assembly.RAST.CDS.1088_mRNA

47. dTDP-6-deoxy-L-mannose:NADP+ 4-oxidoreductase, EC 1.1.1.133
   NADP + GDP-L-rhamnose <=> NADPH + H+ + GDP-4-oxo-L-rhamnose  (cytosol)
   Genes: bin42.fa_assembly.RAST.CDS.877_mRNA and bin42.fa_assembly.RAST.CDS.877

48. 10-methyl-3-hydroxy-dodecanoyl-ACP hydro-lyase, EC 4.2.1.0
   10-methyl-3-hydroxy-dodecanoyl-ACP <=> H2O + 10-methyl-trans-dodec-2-enoyl-ACP  (cytosol)
   Genes: bin42.fa_assembly.RAST.CDS.2185 and bin42.fa_assembly.RAST.CDS.2185_mRNA

49. 3-Oxooctodecanoyl-ACP:malonyl-[acyl-carrier-protein] C-acyltransferase (decarboxylating), EC 2.3.1.0
   hexadecanoyl-acp + Malonyl-acyl-carrierprotein- => CO2 + ACP + 3-Oxooctodecanoyl-ACP  (cytosol)
   Genes: bin42.fa_assembly.RAST.CDS.1384_mRNA and bin42.fa_assembly.RAST.CDS.1384 and bin42.fa_assembly.RAST.CDS.1599 and bin42.fa_assembly.RAST.CDS.971_mRNA and bin42.fa_assembly.RAST.CDS.976 and bin42.fa_assembly.RAST.CDS.982 and bin42.fa_assembly.RAST.CDS.976_mRNA and bin42.fa_assembly.RAST.CDS.982_mRNA and bin42.fa_assembly.RAST.CDS.1599_mRNA and bin42.fa_assembly.RAST.CDS.2186 and bin42.fa_assembly.RAST.CDS.2186_mRNA and bin42.fa_assembly.RAST.CDS.971

50. 3-Hydroxyoctodecanoyl-ACP:NADP+ oxidoreductase, EC 1.1.1.0
   NADPH + H+ + 3-Oxooctodecanoyl-ACP <=> NADP + 3-Hydroxyoctodecanoyl-ACP  (cytosol)
   Genes: bin42.fa_assembly.RAST.CDS.1381 or (bin42.fa_assembly.RAST.CDS.984_mRNA and bin42.fa_assembly.RAST.CDS.984)

51. trans-Octodec-2-enoyl-ACP hydro-lyase, EC 4.2.1.0
   3-Hydroxyoctodecanoyl-ACP <=> H2O + trans-Octodec-2-enoyl-ACP  (cytosol)
   Genes: bin42.fa_assembly.RAST.CDS.2185 and bin42.fa_assembly.RAST.CDS.2185_mRNA

52. isopentadecanoyl-lipoteichoic acid synthesis (n=24), linked, N-acetylglucosamine substituted, EC 2.7.8.-
   24 UDP-N-acetylglucosamine + Isopentadecanoyllipoteichoic acid (n=24), linked, unsubstituted <=> 24 UDP + Isopentadecanoyllipoteichoic acid (n=24), linked, N-acetyl-D-glucosamine  (cytosol)
   Genes: bin42.fa_assembly.RAST.CDS.44 and bin42.fa_assembly.RAST.CDS.44_mRNA

53. DNA synthesis
   0.516638 dATP + 0.516638 dGTP + 0.516638 dCTP + 0.516638 TTP => DNA + 2.06655 PPi  (cytosol)
   Genes: bin42.fa_assembly.RAST.CDS.1098_mRNA and bin42.fa_assembly.RAST.CDS.384_mRNA and bin42.fa_assembly.RAST.CDS.535_mRNA and bin42.fa_assembly.RAST.CDS.1708_mRNA and bin42.fa_assembly.RAST.CDS.1515 and bin42.fa_assembly.RAST.CDS.336 and bin42.fa_assembly.RAST.CDS.535 and bin42.fa_assembly.RAST.CDS.22_mRNA and bin42.fa_assembly.RAST.CDS.1373 and bin42.fa_assembly.RAST.CDS.653 and bin42.fa_assembly.RAST.CDS.652 and bin42.fa_assembly.RAST.CDS.2835_mRNA and bin42.fa_assembly.RAST.CDS.2835 and bin42.fa_assembly.RAST.CDS.536 and bin42.fa_assembly.RAST.CDS.653_mRNA and bin42.fa_assembly.RAST.CDS.2188 and bin42.fa_assembly.RAST.CDS.22 and bin42.fa_assembly.RAST.CDS.336_mRNA and bin42.fa_assembly.RAST.CDS.1515_mRNA and bin42.fa_assembly.RAST.CDS.2663 and bin42.fa_assembly.RAST.CDS.1708 and bin42.fa_assembly.RAST.CDS.2188_mRNA and bin42.fa_assembly.RAST.CDS.1373_mRNA and bin42.fa_assembly.RAST.CDS.2833_mRNA and bin42.fa_assembly.RAST.CDS.384 and bin42.fa_assembly.RAST.CDS.536_mRNA and bin42.fa_assembly.RAST.CDS.2833 and bin42.fa_assembly.RAST.CDS.652_mRNA and bin42.fa_assembly.RAST.CDS.2663_mRNA and bin42.fa_assembly.RAST.CDS.1098

54. FACOAL140(ISO), EC 6.2.1.3
   ATP + CoA + fa1 => PPi + AMP + fa1coa  (cytosol)
   Genes: bin42.fa_assembly.RAST.CDS.2944_mRNA and bin42.fa_assembly.RAST.CDS.2879 and bin42.fa_assembly.RAST.CDS.1335_mRNA and bin42.fa_assembly.RAST.CDS.71 and bin42.fa_assembly.RAST.CDS.611_mRNA and bin42.fa_assembly.RAST.CDS.1335 and bin42.fa_assembly.RAST.CDS.2944 and bin42.fa_assembly.RAST.CDS.2879_mRNA and bin42.fa_assembly.RAST.CDS.71_mRNA and bin42.fa_assembly.RAST.CDS.724_mRNA and bin42.fa_assembly.RAST.CDS.611 and bin42.fa_assembly.RAST.CDS.724

55. isotetradecanoyl-1-acylglycerol-3-phosphate O-acyltransferase, EC 2.3.1.51
   fa1coa + 1-isotetradecanoyl-sn-glycerol 3-phosphate => CoA + H+ + 1,2-diisotetradecanoyl-sn-glycerol 3-phosphate  (cytosol)
   Genes: bin42.fa_assembly.RAST.CDS.980 and bin42.fa_assembly.RAST.CDS.752

56. isotetradecanoyl-phosphatidate cytidylyltransferase, EC 2.7.7.41
   CTP + 1,2-diisotetradecanoyl-sn-glycerol 3-phosphate => PPi + H+ + CDP-1,2-diisotetradecanoylglycerol  (cytosol)
   Genes: bin42.fa_assembly.RAST.CDS.1088 and bin42.fa_assembly.RAST.CDS.1088_mRNA

57. beta-glucosidase (methyl-alpha-D-glucoside), EC 3.2.1.21
   H2O + alpha-Methyl-D-glucoside <=> D-Glucose + Methanol  (cytosol)
   Genes: bin42.fa_assembly.RAST.CDS.1809_mRNA and bin42.fa_assembly.RAST.CDS.1809

58. beta-glucosidase, EC 3.2.1.21
   H2O + beta-Methylglucoside <=> D-Glucose + Methanol  (cytosol)
   Genes: bin42.fa_assembly.RAST.CDS.1809_mRNA and bin42.fa_assembly.RAST.CDS.1809

59. peptide-methionine:thioredoxin-disulfide S-oxidoreductase, EC 1.8.4.12
   H2O + trdox + Peptide-L-methionine <=> trdrd + Peptide-L-methionine (R)-S-oxide  (cytosol)
   Genes: bin42.fa_assembly.RAST.CDS.626

60. FACOAL170(ISO), EC 6.2.1.3
   ATP + CoA + fa11 => PPi + AMP + fa11coa  (cytosol)
   Genes: bin42.fa_assembly.RAST.CDS.2944_mRNA and bin42.fa_assembly.RAST.CDS.2879 and bin42.fa_assembly.RAST.CDS.1335_mRNA and bin42.fa_assembly.RAST.CDS.71 and bin42.fa_assembly.RAST.CDS.611_mRNA and bin42.fa_assembly.RAST.CDS.1335 and bin42.fa_assembly.RAST.CDS.2944 and bin42.fa_assembly.RAST.CDS.2879_mRNA and bin42.fa_assembly.RAST.CDS.71_mRNA and bin42.fa_assembly.RAST.CDS.724_mRNA and bin42.fa_assembly.RAST.CDS.611 and bin42.fa_assembly.RAST.CDS.724

61. isoheptadecanoyl-1-acylglycerol-3-phosphate O-acyltransferase, EC 2.3.1.51
   fa11coa + 1-isoheptadecanoyl-sn-glycerol 3-phosphate => CoA + H+ + 1,2-diisoheptadecanoyl-sn-glycerol 3-phosphate  (cytosol)
   Genes: bin42.fa_assembly.RAST.CDS.980 and bin42.fa_assembly.RAST.CDS.752

62. isoheptadecanoyl-phosphatidate cytidylyltransferase, EC 2.7.7.41
   CTP + 1,2-diisoheptadecanoyl-sn-glycerol 3-phosphate => PPi + H+ + CDP-1,2-diisoheptadecanoylglycerol  (cytosol)
   Genes: bin42.fa_assembly.RAST.CDS.1088 and bin42.fa_assembly.RAST.CDS.1088_mRNA

63. 4-methyl-3-hydroxy-hexanoyl-ACP hydro-lyase, EC 4.2.1.0
   4-methyl-3-hydroxy-hexanoyl-ACP <=> H2O + 4-methyl-trans-hex-2-enoyl-ACP  (cytosol)
   Genes: bin42.fa_assembly.RAST.CDS.2185 and bin42.fa_assembly.RAST.CDS.2185_mRNA

64. stearoyl-lipoteichoic acid synthesis (n=24), linked, N-acetylglucosamine substituted, EC 2.7.8.-
   24 UDP-N-acetylglucosamine + Stearoyllipoteichoic acid (n=24), linked, unsubstituted <=> 24 UDP + Stearoyllipoteichoic acid (n=24), linked, N-acetyl-D-glucosamine  (cytosol)
   Genes: bin42.fa_assembly.RAST.CDS.44 and bin42.fa_assembly.RAST.CDS.44_mRNA

65. FACOAL150(ISO), EC 6.2.1.3
   ATP + CoA + fa3 => PPi + AMP + fa3coa  (cytosol)
   Genes: bin42.fa_assembly.RAST.CDS.2944_mRNA and bin42.fa_assembly.RAST.CDS.2879 and bin42.fa_assembly.RAST.CDS.1335_mRNA and bin42.fa_assembly.RAST.CDS.71 and bin42.fa_assembly.RAST.CDS.611_mRNA and bin42.fa_assembly.RAST.CDS.1335 and bin42.fa_assembly.RAST.CDS.2944 and bin42.fa_assembly.RAST.CDS.2879_mRNA and bin42.fa_assembly.RAST.CDS.71_mRNA and bin42.fa_assembly.RAST.CDS.724_mRNA and bin42.fa_assembly.RAST.CDS.611 and bin42.fa_assembly.RAST.CDS.724

66. isopentadecanoyl-1-acylglycerol-3-phosphate O-acyltransferase, EC 2.3.1.51
   fa3coa + 1-isopentadecanoyl-sn-glycerol 3-phosphate => CoA + H+ + 1,2-diisopentadecanoyl-sn-glycerol 3-phosphate  (cytosol)
   Genes: bin42.fa_assembly.RAST.CDS.980 and bin42.fa_assembly.RAST.CDS.752

67. isopentadecanoyl-phosphatidate cytidylyltransferase, EC 2.7.7.41
   CTP + 1,2-diisopentadecanoyl-sn-glycerol 3-phosphate => PPi + H+ + CDP-1,2-diisopentadecanoylglycerol  (cytosol)
   Genes: bin42.fa_assembly.RAST.CDS.1088 and bin42.fa_assembly.RAST.CDS.1088_mRNA

68. isohexadecanoyl-lipoteichoic acid synthesis (n=24), linked, N-acetylglucosamine substituted, EC 2.7.8.-
   24 UDP-N-acetylglucosamine + Isohexadecanoyllipoteichoic acid (n=24), linked, unsubstituted <=> 24 UDP + Isohexadecanoyllipoteichoic acid (n=24), linked, N-acetyl-D-glucosamine  (cytosol)
   Genes: bin42.fa_assembly.RAST.CDS.44 and bin42.fa_assembly.RAST.CDS.44_mRNA

69. 1,4-alpha-glucan-branching enzyme
   Phosphate + Glycogen <=> Glucose-1-phosphate + glycogen(n-1)  (cytosol)
   Genes: bin42.fa_assembly.RAST.CDS.1046_mRNA and bin42.fa_assembly.RAST.CDS.1046

70. mRNA synthesis
   0.524496 ATP + 0.644609 GTP + 0.400378 CTP + 0.432409 UTP => mRNA + 2.00189 PPi  (cytosol)
   Genes: bin42.fa_assembly.RAST.CDS.188_mRNA and bin42.fa_assembly.RAST.CDS.398_mRNA and bin42.fa_assembly.RAST.CDS.680_mRNA and bin42.fa_assembly.RAST.CDS.710 and bin42.fa_assembly.RAST.CDS.996 and bin42.fa_assembly.RAST.CDS.711_mRNA and bin42.fa_assembly.RAST.CDS.398 and bin42.fa_assembly.RAST.CDS.711 and bin42.fa_assembly.RAST.CDS.996_mRNA and bin42.fa_assembly.RAST.CDS.710_mRNA and bin42.fa_assembly.RAST.CDS.680 and bin42.fa_assembly.RAST.CDS.188

71. myristoyl-lipoteichoic acid synthesis (n=24), linked, N-acetylglucosamine substituted, EC 2.7.8.-
   24 UDP-N-acetylglucosamine + Myristoyllipoteichoic acid (n=24), linked, unsubstituted <=> 24 UDP + Myristoyllipoteichoic acid (n=24), linked, N-acetyl-D-glucosamine  (cytosol)
   Genes: bin42.fa_assembly.RAST.CDS.44 and bin42.fa_assembly.RAST.CDS.44_mRNA

72. protein-dithiol:NADP+ oxidoreductase, EC 1.8.1.8
   NADP + Protein dithiol <=> NADPH + H+ + Protein disulfide  (cytosol)
   Genes: bin42.fa_assembly.RAST.CDS.585 and bin42.fa_assembly.RAST.CDS.585_mRNA

73. isotetradecanoyl-lipoteichoic acid synthesis (n=24), linked, N-acetylglucosamine substituted, EC 2.7.8.-
   24 UDP-N-acetylglucosamine + Isotetradecanoyllipoteichoic acid (n=24), linked, unsubstituted <=> 24 UDP + Isotetradecanoyllipoteichoic acid (n=24), linked, N-acetyl-D-glucosamine  (cytosol)
   Genes: bin42.fa_assembly.RAST.CDS.44 and bin42.fa_assembly.RAST.CDS.44_mRNA

74. palmitoyl-1-acylglycerol-3-phosphate O-acyltransferase, EC 2.3.1.51
   Palmitoyl-CoA + 1-hexadecanoyl-sn-glycerol 3-phosphate => CoA + 1,2-dihexadecanoyl-sn-glycerol 3-phosphate  (cytosol)
   Genes: bin42.fa_assembly.RAST.CDS.980 and bin42.fa_assembly.RAST.CDS.752

75. 4-(phosphonooxy)threonine:NAD oxidoreductase, EC 1.1.1.262
   NAD + 4-(Phosphonooxy)-threonine => NADH + CO2 + 3-Amino-2-oxopropyl phosphate  (cytosol)
   Genes: bin42.fa_assembly.RAST.CDS.2622 and bin42.fa_assembly.RAST.CDS.2622_mRNA

76. trans,trans,cis-geranylgeranyl-diphosphate:isopentenyl-diphosphategeranylgeranylcistransferase, EC 2.5.1.31, 2.5.1.-
   Isopentenyldiphosphate + trans,trans,cis-Geranylgeranyl diphosphate => PPi + H+ + ditrans,dicis-Pentaprenyl diphosphate  (cytosol)
   Genes: bin42.fa_assembly.RAST.CDS.1087 and bin42.fa_assembly.RAST.CDS.1087_mRNA

77. ditrans,dicis-pentaprenyl-diphosphate:isopentenyl-diphosphatepentaprenylcistransferase, EC 2.5.1.31, 2.5.1.-
   Isopentenyldiphosphate + ditrans,dicis-Pentaprenyl diphosphate => PPi + H+ + ditrans,tricis-Hexaprenyl diphosphate  (cytosol)
   Genes: bin42.fa_assembly.RAST.CDS.1087 and bin42.fa_assembly.RAST.CDS.1087_mRNA

78. ditrans,tricis-hexaprenyl-diphosphate:isopentenyl-diphosphatehexaprenylcistransferase, EC 2.5.1.31, 2.5.1.-
   Isopentenyldiphosphate + ditrans,tricis-Hexaprenyl diphosphate => PPi + H+ + ditrans,tetracis-Heptaprenyl diphosphate  (cytosol)
   Genes: bin42.fa_assembly.RAST.CDS.1087 and bin42.fa_assembly.RAST.CDS.1087_mRNA

79. ditrans,tetracis-heptaprenyl-diphosphate:isopentenyl-diphosphateheptaprenylcistransferase, EC 2.5.1.31, 2.5.1.-
   Isopentenyldiphosphate + ditrans,tetracis-Heptaprenyl diphosphate => PPi + H+ + ditrans,pentacis-Octaprenyl diphosphate  (cytosol)
   Genes: bin42.fa_assembly.RAST.CDS.1087 and bin42.fa_assembly.RAST.CDS.1087_mRNA

80. ditrans,pentacis-octaprenyl-diphosphate:isopentenyl-diphosphateoctaprenylcistransferase, EC 2.5.1.31, 2.5.1.-
   Isopentenyldiphosphate + ditrans,pentacis-Octaprenyl diphosphate => PPi + H+ + ditrans,hexacis-Nonaprenyl diphosphate  (cytosol)
   Genes: bin42.fa_assembly.RAST.CDS.1087 and bin42.fa_assembly.RAST.CDS.1087_mRNA

81. ditrans,hexacis-nonaprenyl-diphosphate:isopentenyl-diphosphatenonaprenylcistransferase, EC 2.5.1.31, 2.5.1.-
   Isopentenyldiphosphate + ditrans,hexacis-Nonaprenyl diphosphate => PPi + H+ + all trans Decaprenyl diphosphate  (cytosol)
   Genes: bin42.fa_assembly.RAST.CDS.1087 and bin42.fa_assembly.RAST.CDS.1087_mRNA

82. di-trans,poly-cis-decaprenyl-diphosphate:isopentenyl-diphosphate undecaprenylcistransferase, EC 2.5.1.31, 2.5.1.-
   Isopentenyldiphosphate + all trans Decaprenyl diphosphate => PPi + H+ + Bactoprenyl diphosphate  (cytosol)
   Genes: bin42.fa_assembly.RAST.CDS.1087 and bin42.fa_assembly.RAST.CDS.1087_mRNA

83. rxn04132
   H2O + 5-Hydroxyisourate => CO2 + H+ + (R)-Allantoin  (cytosol)

84. rxn04133
   H2O + 5-Hydroxyisourate => CO2 + H+ + Allantoin  (cytosol)

85. RXN-13329
   NH3 + Glyoxalate => H2O + Iminoglycine  (cytosol)

86. rxn12008, EC 2.5.1.-
   all-trans-Heptaprenyl diphosphate + Isopentenyldiphosphate => PPi + H+ + Farnesylfarnesylgeraniol  (cytosol)

87. stearoyl-cardiolipin synthase
   2 Phosphatidylglycerol dioctadecanoyl => Glycerol + Stearoylcardiolipin (B. subtilis)  (cytosol)

88. 2-octaprenyl-6-methoxyphenol hydroxylase
   2-Octaprenyl-6-methoxyphenol + O2 => H2O + 2-Octaprenyl-6-methoxy-1,4-benzoquinone  (cytosol)

89. Hexadecanoyl-[acyl-carrier protein]:malonyl-CoA  C-acyltransferase
   NADH + H+ + Hexadecenoyl-ACP => NAD + Palmitoyl-ACP  (cytosol)

90. 3-(indol-3-yl)pyruvate:ferredoxin oxidoreductase (decarboxylating,CoA-indole-acetylating), EC 1.2.7.8
   CoA + Indolepyruvate + Oxidizedferredoxin <=> CO2 + S-2-(Indol-3-yl)acetyl-CoA + Reducedferredoxin  (cytosol)
   Genes: bin42.fa_assembly.RAST.CDS.1935_mRNA and bin42.fa_assembly.RAST.CDS.1935 and bin42.fa_assembly.RAST.CDS.1936_mRNA and bin42.fa_assembly.RAST.CDS.1936 and bin42.fa_assembly.RAST.CDS.1488_mRNA and bin42.fa_assembly.RAST.CDS.1486_mRNA and bin42.fa_assembly.RAST.CDS.1486 and bin42.fa_assembly.RAST.CDS.1488

91. hydrogen:ferredoxin oxidoreductase, EC 1.12.7.2, 1.12.99.-
   2 H+ + 2 Reducedferredoxin <=> 2 Oxidizedferredoxin + H2  (cytosol)
   Genes: (bin42.fa_assembly.RAST.CDS.1196 and bin42.fa_assembly.RAST.CDS.1196_mRNA and bin42.fa_assembly.RAST.CDS.1177_mRNA and bin42.fa_assembly.RAST.CDS.1177) or bin42.fa_assembly.RAST.CDS.1176

Genes: bin42.fa_assembly.RAST.CDS.2944_mRNA, bin42.fa_assembly.RAST.CDS.2879, bin42.fa_assembly.RAST.CDS.1335_mRNA, bin42.fa_assembly.RAST.CDS.71, bin42.fa_assembly.RAST.CDS.611_mRNA, bin42.fa_assembly.RAST.CDS.1335, bin42.fa_assembly.RAST.CDS.2944, bin42.fa_assembly.RAST.CDS.2879_mRNA, bin42.fa_assembly.RAST.CDS.71_mRNA, bin42.fa_assembly.RAST.CDS.724_mRNA, bin42.fa_assembly.RAST.CDS.611, bin42.fa_assembly.RAST.CDS.724, bin42.fa_assembly.RAST.CDS.924_mRNA, bin42.fa_assembly.RAST.CDS.924, bin42.fa_assembly.RAST.CDS.1380_mRNA, bin42.fa_assembly.RAST.CDS.1380, bin42.fa_assembly.RAST.CDS.896, bin42.fa_assembly.RAST.CDS.1088, bin42.fa_assembly.RAST.CDS.1088_mRNA, bin42.fa_assembly.RAST.CDS.980, bin42.fa_assembly.RAST.CDS.752, bin42.fa_assembly.RAST.CDS.684, bin42.fa_assembly.RAST.CDS.684_mRNA, bin42.fa_assembly.RAST.CDS.3225, bin42.fa_assembly.RAST.CDS.3225_mRNA, bin42.fa_assembly.RAST.CDS.2185, bin42.fa_assembly.RAST.CDS.2185_mRNA, bin42.fa_assembly.RAST.CDS.48, bin42.fa_assembly.RAST.CDS.48_mRNA, bin42.fa_assembly.RAST.CDS.44, bin42.fa_assembly.RAST.CDS.44_mRNA, bin42.fa_assembly.RAST.CDS.1381, bin42.fa_assembly.RAST.CDS.984_mRNA, bin42.fa_assembly.RAST.CDS.984, bin42.fa_assembly.RAST.CDS.1087, bin42.fa_assembly.RAST.CDS.1087_mRNA, bin42.fa_assembly.RAST.CDS.2074_mRNA, bin42.fa_assembly.RAST.CDS.2074, bin42.fa_assembly.RAST.CDS.2364_mRNA, bin42.fa_assembly.RAST.CDS.2364, bin42.fa_assembly.RAST.CDS.1928_mRNA, bin42.fa_assembly.RAST.CDS.1356, bin42.fa_assembly.RAST.CDS.1356_mRNA, bin42.fa_assembly.RAST.CDS.1928, bin42.fa_assembly.RAST.CDS.819_mRNA, bin42.fa_assembly.RAST.CDS.714_mRNA, bin42.fa_assembly.RAST.CDS.997_mRNA, bin42.fa_assembly.RAST.CDS.689, bin42.fa_assembly.RAST.CDS.3200, bin42.fa_assembly.RAST.CDS.537_mRNA, bin42.fa_assembly.RAST.CDS.218_mRNA, bin42.fa_assembly.RAST.CDS.1117_mRNA, bin42.fa_assembly.RAST.CDS.718, bin42.fa_assembly.RAST.CDS.715_mRNA, bin42.fa_assembly.RAST.CDS.104, bin42.fa_assembly.RAST.CDS.693_mRNA, bin42.fa_assembly.RAST.CDS.1506_mRNA, bin42.fa_assembly.RAST.CDS.103, bin42.fa_assembly.RAST.CDS.703_mRNA, bin42.fa_assembly.RAST.CDS.690, bin42.fa_assembly.RAST.CDS.712, bin42.fa_assembly.RAST.CDS.1710, bin42.fa_assembly.RAST.CDS.1076_mRNA, bin42.fa_assembly.RAST.CDS.1868_mRNA, bin42.fa_assembly.RAST.CDS.683_mRNA, bin42.fa_assembly.RAST.CDS.681_mRNA, bin42.fa_assembly.RAST.CDS.2072_mRNA, bin42.fa_assembly.RAST.CDS.3253_mRNA, bin42.fa_assembly.RAST.CDS.714, bin42.fa_assembly.RAST.CDS.700_mRNA, bin42.fa_assembly.RAST.CDS.2372, bin42.fa_assembly.RAST.CDS.728, bin42.fa_assembly.RAST.CDS.435_mRNA, bin42.fa_assembly.RAST.CDS.677_mRNA, bin42.fa_assembly.RAST.CDS.676, bin42.fa_assembly.RAST.CDS.677, bin42.fa_assembly.RAST.CDS.986, bin42.fa_assembly.RAST.CDS.694, bin42.fa_assembly.RAST.CDS.695_mRNA, bin42.fa_assembly.RAST.CDS.218, bin42.fa_assembly.RAST.CDS.819, bin42.fa_assembly.RAST.CDS.1305, bin42.fa_assembly.RAST.CDS.687_mRNA, bin42.fa_assembly.RAST.CDS.688, bin42.fa_assembly.RAST.CDS.1550_mRNA, bin42.fa_assembly.RAST.CDS.55, bin42.fa_assembly.RAST.CDS.2470, bin42.fa_assembly.RAST.CDS.700, bin42.fa_assembly.RAST.CDS.687, bin42.fa_assembly.RAST.CDS.676_mRNA, bin42.fa_assembly.RAST.CDS.689_mRNA, bin42.fa_assembly.RAST.CDS.682_mRNA, bin42.fa_assembly.RAST.CDS.2560, bin42.fa_assembly.RAST.CDS.693, bin42.fa_assembly.RAST.CDS.696_mRNA, bin42.fa_assembly.RAST.CDS.55_mRNA, bin42.fa_assembly.RAST.CDS.728_mRNA, bin42.fa_assembly.RAST.CDS.681, bin42.fa_assembly.RAST.CDS.704_mRNA, bin42.fa_assembly.RAST.CDS.702, bin42.fa_assembly.RAST.CDS.1167, bin42.fa_assembly.RAST.CDS.1305_mRNA, bin42.fa_assembly.RAST.CDS.760, bin42.fa_assembly.RAST.CDS.699_mRNA, bin42.fa_assembly.RAST.CDS.1506, bin42.fa_assembly.RAST.CDS.1868, bin42.fa_assembly.RAST.CDS.695, bin42.fa_assembly.RAST.CDS.2560_mRNA, bin42.fa_assembly.RAST.CDS.682, bin42.fa_assembly.RAST.CDS.214, bin42.fa_assembly.RAST.CDS.3255, bin42.fa_assembly.RAST.CDS.699, bin42.fa_assembly.RAST.CDS.709, bin42.fa_assembly.RAST.CDS.704, bin42.fa_assembly.RAST.CDS.694_mRNA, bin42.fa_assembly.RAST.CDS.708, bin42.fa_assembly.RAST.CDS.679_mRNA, bin42.fa_assembly.RAST.CDS.2029, bin42.fa_assembly.RAST.CDS.3253, bin42.fa_assembly.RAST.CDS.1512, bin42.fa_assembly.RAST.CDS.3255_mRNA, bin42.fa_assembly.RAST.CDS.715, bin42.fa_assembly.RAST.CDS.692, bin42.fa_assembly.RAST.CDS.47, bin42.fa_assembly.RAST.CDS.219_mRNA, bin42.fa_assembly.RAST.CDS.1405, bin42.fa_assembly.RAST.CDS.2470_mRNA, bin42.fa_assembly.RAST.CDS.1076, bin42.fa_assembly.RAST.CDS.458, bin42.fa_assembly.RAST.CDS.537, bin42.fa_assembly.RAST.CDS.214_mRNA, bin42.fa_assembly.RAST.CDS.997, bin42.fa_assembly.RAST.CDS.2071_mRNA, bin42.fa_assembly.RAST.CDS.696, bin42.fa_assembly.RAST.CDS.1115_mRNA, bin42.fa_assembly.RAST.CDS.219, bin42.fa_assembly.RAST.CDS.702_mRNA, bin42.fa_assembly.RAST.CDS.1517_mRNA, bin42.fa_assembly.RAST.CDS.1115, bin42.fa_assembly.RAST.CDS.691_mRNA, bin42.fa_assembly.RAST.CDS.705_mRNA, bin42.fa_assembly.RAST.CDS.688_mRNA, bin42.fa_assembly.RAST.CDS.706, bin42.fa_assembly.RAST.CDS.1517, bin42.fa_assembly.RAST.CDS.698, bin42.fa_assembly.RAST.CDS.2072, bin42.fa_assembly.RAST.CDS.2372_mRNA, bin42.fa_assembly.RAST.CDS.2071, bin42.fa_assembly.RAST.CDS.709_mRNA, bin42.fa_assembly.RAST.CDS.701, bin42.fa_assembly.RAST.CDS.2029_mRNA, bin42.fa_assembly.RAST.CDS.1512_mRNA, bin42.fa_assembly.RAST.CDS.3200_mRNA, bin42.fa_assembly.RAST.CDS.690_mRNA, bin42.fa_assembly.RAST.CDS.435, bin42.fa_assembly.RAST.CDS.708_mRNA, bin42.fa_assembly.RAST.CDS.683, bin42.fa_assembly.RAST.CDS.706_mRNA, bin42.fa_assembly.RAST.CDS.705, bin42.fa_assembly.RAST.CDS.712_mRNA, bin42.fa_assembly.RAST.CDS.1710_mRNA, bin42.fa_assembly.RAST.CDS.703, bin42.fa_assembly.RAST.CDS.1405_mRNA, bin42.fa_assembly.RAST.CDS.701_mRNA, bin42.fa_assembly.RAST.CDS.698_mRNA, bin42.fa_assembly.RAST.CDS.691, bin42.fa_assembly.RAST.CDS.1117, bin42.fa_assembly.RAST.CDS.679, bin42.fa_assembly.RAST.CDS.1550, bin42.fa_assembly.RAST.CDS.986_mRNA, bin42.fa_assembly.RAST.CDS.877_mRNA, bin42.fa_assembly.RAST.CDS.877, bin42.fa_assembly.RAST.CDS.1384_mRNA, bin42.fa_assembly.RAST.CDS.1384, bin42.fa_assembly.RAST.CDS.1599, bin42.fa_assembly.RAST.CDS.971_mRNA, bin42.fa_assembly.RAST.CDS.976, bin42.fa_assembly.RAST.CDS.982, bin42.fa_assembly.RAST.CDS.976_mRNA, bin42.fa_assembly.RAST.CDS.982_mRNA, bin42.fa_assembly.RAST.CDS.1599_mRNA, bin42.fa_assembly.RAST.CDS.2186, bin42.fa_assembly.RAST.CDS.2186_mRNA, bin42.fa_assembly.RAST.CDS.971, bin42.fa_assembly.RAST.CDS.1098_mRNA, bin42.fa_assembly.RAST.CDS.384_mRNA, bin42.fa_assembly.RAST.CDS.535_mRNA, bin42.fa_assembly.RAST.CDS.1708_mRNA, bin42.fa_assembly.RAST.CDS.1515, bin42.fa_assembly.RAST.CDS.336, bin42.fa_assembly.RAST.CDS.535, bin42.fa_assembly.RAST.CDS.22_mRNA, bin42.fa_assembly.RAST.CDS.1373, bin42.fa_assembly.RAST.CDS.653, bin42.fa_assembly.RAST.CDS.652, bin42.fa_assembly.RAST.CDS.2835_mRNA, bin42.fa_assembly.RAST.CDS.2835, bin42.fa_assembly.RAST.CDS.536, bin42.fa_assembly.RAST.CDS.653_mRNA, bin42.fa_assembly.RAST.CDS.2188, bin42.fa_assembly.RAST.CDS.22, bin42.fa_assembly.RAST.CDS.336_mRNA, bin42.fa_assembly.RAST.CDS.1515_mRNA, bin42.fa_assembly.RAST.CDS.2663, bin42.fa_assembly.RAST.CDS.1708, bin42.fa_assembly.RAST.CDS.2188_mRNA, bin42.fa_assembly.RAST.CDS.1373_mRNA, bin42.fa_assembly.RAST.CDS.2833_mRNA, bin42.fa_assembly.RAST.CDS.384, bin42.fa_assembly.RAST.CDS.536_mRNA, bin42.fa_assembly.RAST.CDS.2833, bin42.fa_assembly.RAST.CDS.652_mRNA, bin42.fa_assembly.RAST.CDS.2663_mRNA, bin42.fa_assembly.RAST.CDS.1098, bin42.fa_assembly.RAST.CDS.1809_mRNA, bin42.fa_assembly.RAST.CDS.1809, bin42.fa_assembly.RAST.CDS.626, bin42.fa_assembly.RAST.CDS.1935_mRNA, bin42.fa_assembly.RAST.CDS.1935, bin42.fa_assembly.RAST.CDS.1936_mRNA, bin42.fa_assembly.RAST.CDS.1936, bin42.fa_assembly.RAST.CDS.1488_mRNA, bin42.fa_assembly.RAST.CDS.1486_mRNA, bin42.fa_assembly.RAST.CDS.1486, bin42.fa_assembly.RAST.CDS.1488, bin42.fa_assembly.RAST.CDS.1046_mRNA, bin42.fa_assembly.RAST.CDS.1046, bin42.fa_assembly.RAST.CDS.188_mRNA, bin42.fa_assembly.RAST.CDS.398_mRNA, bin42.fa_assembly.RAST.CDS.680_mRNA, bin42.fa_assembly.RAST.CDS.710, bin42.fa_assembly.RAST.CDS.996, bin42.fa_assembly.RAST.CDS.711_mRNA, bin42.fa_assembly.RAST.CDS.398, bin42.fa_assembly.RAST.CDS.711, bin42.fa_assembly.RAST.CDS.996_mRNA, bin42.fa_assembly.RAST.CDS.710_mRNA, bin42.fa_assembly.RAST.CDS.680, bin42.fa_assembly.RAST.CDS.188, bin42.fa_assembly.RAST.CDS.585, bin42.fa_assembly.RAST.CDS.585_mRNA, bin42.fa_assembly.RAST.CDS.2622, bin42.fa_assembly.RAST.CDS.2622_mRNA, bin42.fa_assembly.RAST.CDS.1196, bin42.fa_assembly.RAST.CDS.1196_mRNA, bin42.fa_assembly.RAST.CDS.1177_mRNA, bin42.fa_assembly.RAST.CDS.1177, bin42.fa_assembly.RAST.CDS.1176